Organism: Bos taurus
Category: Metabolic

Description:
A triglyceride (TG, triacylglycerol, TAG, or triacylglyceride) is an ester derived from glycerol and three fatty acids. Triglycerides are the main constituents of body fat in humans and other animals, as well as vegetable fat. They are also present in the blood to enable the bidirectional transference of adipose fat and blood glucose from the liver, and are a major component of human skin oils (Wikipedia). De novo biosynthesis of triglycerides is also known as the phosphatidic acid pathway, and it is mainly associated with the liver and adipose tissue. All membrane-localized enzymes are coloured dark green in the image. First, dihydroxyacetone phosphate (or glycerone phosphate) from glycolysis is used by the cytosolic enzyme glycerol-3-phosphate dehydrogenase [NAD(+)] to synthesize sn-glycerol 3-phosphate. Second, the mitochondrial outer membrane enzyme glycerol-3-phosphate acyltransferase esterifies an acyl-group to the sn-1 position of sn-glycerol 3-phosphate to form 1-acyl-sn-glycerol 3-phosphate (lysophosphatidic acid or LPA). The next three steps are localized to the endoplasmic reticulum membrane. The enzyme 1-acyl-sn-glycerol-3-phosphate acyltransferase converts LPA into phosphatidic acid (1,2-diacyl-sn-glycerol 3-phosphate) by esterifying an acyl-group to the sn-2 position of the glycerol backbone. Next, magnesium-dependent phosphatidate phosphatase catalyzes the conversion of phosphatidic acid into diacylglycerol. Last, the enzyme diacylglycerol O-acyltransferase synthesizes triacylglycerol from diacylglycerol and a fatty acyl-CoA.

Reactions:
1. NADH + Dihydroxyacetone phosphate + Hydrogen Ion => NAD + Glycerol 3-phosphate; enzyme: Glycerol-3-phosphate dehydrogenase [NAD(+)], cytoplasmic (GPD1)
2. Glycerol 3-phosphate + cis-Vaccenoyl-CoA => Coenzyme A + LPA(18:1(11Z)/0:0); enzyme: Dihydroxyacetone phosphate acyltransferase (GNPAT)
3. Transport: LPA(18:1(11Z)/0:0) [Mitochondrial Outer Membrane] => LPA(18:1(11Z)/0:0) [Endoplasmic Reticulum Membrane]
4. LPA(18:1(11Z)/0:0) + cis-Vaccenoyl-CoA => Coenzyme A + PA(18:1(11Z)/18:1(11Z)); enzyme: 1-acyl-sn-glycerol-3-phosphate acyltransferase alpha (AGPAT1)
5. Water + PA(18:1(11Z)/18:1(11Z)) => Phosphate + DG(18:1(11Z)/18:1(11Z)/0:0); enzyme: Lipin 1 (LPIN1)
6. Osbondoyl-CoA + DG(18:1(11Z)/18:1(11Z)/0:0) => Coenzyme A + TG(18:1(11Z)/18:1(11Z)/22:5(4Z,7Z,10Z,13Z,16Z)); enzyme: Diacylglycerol O-acyltransferase 1 (DGAT1)

Linked pathways:
Glycolysis via Dihydroxyacetone phosphate

Proteins:
Glycerol-3-phosphate dehydrogenase [NAD(+)], cytoplasmic (GPD1, Q5EA88); Dihydroxyacetone phosphate acyltransferase (GNPAT, A4IF87); Lipin 1 (LPIN1, E1BPE8); Diacylglycerol O-acyltransferase 1 (DGAT1, Q8MK44); 1-acyl-sn-glycerol-3-phosphate acyltransferase alpha (AGPAT1, Q95JH2)

Metabolites:
Coenzyme A; DG(18:1(11Z)/18:1(11Z)/0:0); Dihydroxyacetone phosphate; Glycerol 3-phosphate; Hydrogen Ion; LPA(18:1(11Z)/0:0); NAD; NADH; Osbondoyl-CoA; PA(18:1(11Z)/18:1(11Z)); Phosphate; TG(18:1(11Z)/18:1(11Z)/22:5(4Z,7Z,10Z,13Z,16Z)); Water; cis-Vaccenoyl-CoA

Pathway: De Novo Triacylglycerol Biosynthesis TG(18:1(11Z)/18:1(11Z)/22:5(4Z,7Z,10Z,13Z,16Z)) (SMP0074867, PW075883)